One subsystem of Brevundimonas-naejangsanensis (paromita98/RECONSTRUCTION-OF-GENOME-SCALE-METABOLIC-MODEL), a genome-scale metabolic model of Brevundimonas naejangsanensis: 96 reactions and 11 genes.

reaction | equation | compartment | EC | gene rule | PMID
Butanoate:CoA ligase (AMP-forming) | ATP + CoA + Butyrate => PPi + H+ + AMP + Butyryl-CoA | cytosol | 6.2.1.3 | - | -
Palmitate:CoA ligase (AMP-forming) | ATP + CoA + Palmitate => PPi + H+ + AMP + Palmitoyl-CoA | cytosol | 6.2.1.3 | - | -
FACOAL140(ISO) | ATP + CoA + fa1 => PPi + AMP + fa1coa | cytosol | 6.2.1.3 | - | -
FACOAL150(anteiso) | ATP + CoA + fa4 => PPi + AMP + fa4coa | cytosol | 6.2.1.3 | - | -
FACOAL150(ISO) | ATP + CoA + fa3 => PPi + AMP + fa3coa | cytosol | 6.2.1.3 | - | -
FACOAL160(ISO) | ATP + CoA + fa6 => PPi + AMP + fa6coa | cytosol | 6.2.1.3 | - | -
FACOAL170(anteiso) | ATP + CoA + fa12 => PPi + AMP + fa12coa | cytosol | 6.2.1.3 | - | -
FACOAL170(ISO) | ATP + CoA + fa11 => PPi + AMP + fa11coa | cytosol | 6.2.1.3 | - | -
Dodecanoyl-[acyl-carrier protein]:malonyl-CoA C-acyltransferase(decarboxylating, oxoacyl- and enoyl-reducing) | H+ + NADH + (2E)-Dodecenoyl-[acp] => NAD + Dodecanoyl-ACP | cytosol | 2.3.1.86 | NZ_CP032707_1_1225646_1224900 or NZ_CP032707_1_187914_189416 or NZ_CP032707_1_2546047_2547633 | -
dodecanoyl-[acyl-carrier-protein]:malonyl-[acyl-carrier-protein] C-acyltransferase (decarboxylating) | H+ + Dodecanoyl-ACP + Malonyl-acyl-carrierprotein- => CO2 + 3-oxotetradecanoyl-acp + ACP | cytosol | 2.3.1.179, 2.3.1.41 | NZ_CP032707_1_187914_189416 or NZ_CP032707_1_2507340_2506090 or NZ_CP032707_1_2546047_2547633 or NZ_CP032707_1_2792809_2791844 or NZ_CP032707_1_32510_31239 or NZ_CP032707_1_981574_982797 | -
(3R)-3-Hydroxytetradecanoyl-[acyl-carrier-protein]:NADP+ oxidoreductase | NADP + HMA <=> H+ + NADPH + 3-oxotetradecanoyl-acp | cytosol | 2.3.1.86 | NZ_CP032707_1_187914_189416 or NZ_CP032707_1_2546047_2547633 or NZ_CP032707_1_33795_33058 | -
Dodecanoyl-[acyl-carrier-protein] hydrolase | H2O + Dodecanoyl-ACP => H+ + ACP + ddca | cytosol | 3.1.2.21 | NZ_CP032707_1_1718529_1720898 or NZ_CP032707_1_2501430_2499004 | -
acyl-coenzyme A ligase | ATP + CoA + ddca => PPi + H+ + AMP + Lauroyl-CoA | cytosol | 6.2.1.3 | - | -
(3R)-3-Hydroxybutanoyl-[acyl-carrier-protein] hydro-lyase | (R)-3-Hydroxybutanoyl-[acyl-carrier protein] => H2O + But-2-enoyl-[acyl-carrier protein] | cytosol | 4.2.1.59, 4.2.1.58, 4.2.1.60, 4.2.1.61 | NZ_CP032707_1_980989_981471 | -
Butyryl-[acyl-carrier protein]:malonyl-CoA C-acyltransferase(decarboxylating, oxoacyl- and enoyl-reducing) | H+ + NADH + But-2-enoyl-[acyl-carrier protein] => NAD + Butyryl-ACP | cytosol | 2.3.1.86 | NZ_CP032707_1_1225646_1224900 or NZ_CP032707_1_187914_189416 or NZ_CP032707_1_2546047_2547633 | -
butyryl-[acyl-carrier protein]:malonyl-[acyl-carrier-protein] C-acyltransferase (decarboxylating) | H+ + Butyryl-ACP + Malonyl-acyl-carrierprotein- => CO2 + 3-Oxohexanoyl-[acp] + ACP | cytosol | 2.3.1.179, 2.3.1.41 | NZ_CP032707_1_187914_189416 or NZ_CP032707_1_2507340_2506090 or NZ_CP032707_1_2546047_2547633 or NZ_CP032707_1_2792809_2791844 or NZ_CP032707_1_32510_31239 or NZ_CP032707_1_981574_982797 | -
(3R)-3-Hydroxyhexanoyl-[acyl-carrier-protein]:NADP+ oxidoreductase | NADP + D-3-Hydroxyhexanoyl-[acp] <=> H+ + NADPH + 3-Oxohexanoyl-[acp] | cytosol | 2.3.1.86 | NZ_CP032707_1_187914_189416 or NZ_CP032707_1_2546047_2547633 or NZ_CP032707_1_33795_33058 | -
3-hydroxyacyl-[acyl-carrier-protein] dehydratase (n-C4:0) | (R)-3-Hydroxyacyl-[acyl-carrier protein] <=> H2O + But-2-enoyl-[acyl-carrier protein] | cytosol | 4.2.1.59, 4.2.1.58, 4.2.1.60, 4.2.1.61 | NZ_CP032707_1_980989_981471 | -
(3R)-3-Hydroxybutanoyl-[acyl-carrier-protein] hydro-lyase | D-3-Hydroxyhexanoyl-[acp] <=> H2O + (2E)-Hexenoyl-[acp] | cytosol | 2.3.1.86 | NZ_CP032707_1_187914_189416 or NZ_CP032707_1_2546047_2547633 or NZ_CP032707_1_980989_981471 | -
Hexanoyl-[acyl-carrier protein]:malonyl-CoA C-acyltransferase(decarboxylating, oxoacyl- and enoyl-reducing) | H+ + NADH + (2E)-Hexenoyl-[acp] => NAD + Hexanoyl-ACP | cytosol | 2.3.1.86 | NZ_CP032707_1_1225646_1224900 or NZ_CP032707_1_187914_189416 or NZ_CP032707_1_2546047_2547633 | -
hexanoyl-[acyl-carrier protein]:malonyl-[acyl-carrier-protein] C-acyltransferase (decarboxylating) | H+ + Hexanoyl-ACP + Malonyl-acyl-carrierprotein- => CO2 + 3-oxooctanoyl-acp + ACP | cytosol | 2.3.1.179, 2.3.1.41 | NZ_CP032707_1_187914_189416 or NZ_CP032707_1_2507340_2506090 or NZ_CP032707_1_2546047_2547633 or NZ_CP032707_1_2792809_2791844 or NZ_CP032707_1_32510_31239 or NZ_CP032707_1_981574_982797 | -
(3R)-3-Hydroxyoctanoyl-[acyl-carrier-protein]:NADP+ oxidoreductase | NADP + (R)-3-Hydroxyoctanoyl-[acyl-carrier protein] <=> H+ + NADPH + 3-oxooctanoyl-acp | cytosol | 2.3.1.86 | NZ_CP032707_1_187914_189416 or NZ_CP032707_1_2546047_2547633 or NZ_CP032707_1_33795_33058 | -
(3R)-3-Hydroxypalmitoyl-[acyl-carrier-protein] hydro-lyase | R-3-hydroxypalmitoyl-acyl-carrierprotein- <=> H2O + (2E)-Hexadecenoyl-[acp] | cytosol | 2.3.1.86 | NZ_CP032707_1_187914_189416 or NZ_CP032707_1_2546047_2547633 or NZ_CP032707_1_980989_981471 | -
Hexadecanoyl-[acyl-carrier protein]:malonyl-CoA C-acyltransferase(decarboxylating, oxoacyl- and enoyl-reducing) | H+ + NADH + (2E)-Hexadecenoyl-[acp] => NAD + hexadecanoyl-acp | cytosol | 2.3.1.86 | NZ_CP032707_1_1225646_1224900 or NZ_CP032707_1_187914_189416 or NZ_CP032707_1_2546047_2547633 | -
trans hexadecenoyl-[acp] reductase | H+ + NADH + (2E)-Hexadecenoyl-[acp] => NAD + Palmitoyl-ACP | cytosol | 1.3.1.9 | NZ_CP032707_1_1225646_1224900 | -
3-oxoacyl-[acyl-carrier-protein] synthase (n-C18:0) | H+ + Malonyl-acyl-carrierprotein- + Palmitoyl-ACP => CO2 + ACP + 3-Oxooctadecanoyl-[acyl-carrier protein] | cytosol | 2.3.1.179, 2.3.1.41 | NZ_CP032707_1_2507340_2506090 or NZ_CP032707_1_32510_31239 or NZ_CP032707_1_981574_982797 | -
3-oxoacyl-[acyl-carrier-protein] reductase (n-C18:0) | H+ + NADPH + 3-Oxooctadecanoyl-[acyl-carrier protein] <=> NADP + R-3-Hydroxyoctadecanoyl-acyl-carrierprotein- | cytosol | 1.1.1.100 | NZ_CP032707_1_33795_33058 | -
3-hydroxyacyl-[acyl-carrier-protein] dehydratase (n-C18:0) | R-3-Hydroxyoctadecanoyl-acyl-carrierprotein- => H2O + trans-octadec-2-enoyl-[acyl-carrier protein] | cytosol | 4.2.1.59, 4.2.1.58, 4.2.1.60, 4.2.1.61 | NZ_CP032707_1_980989_981471 | -
(3R)-3-Hydroxybutanoyl-[acyl-carrier-protein] hydro-lyase | (R)-3-Hydroxyoctanoyl-[acyl-carrier protein] => H2O + (2E)-Octenoyl-[acp] | cytosol | 2.3.1.86 | NZ_CP032707_1_187914_189416 or NZ_CP032707_1_2546047_2547633 or NZ_CP032707_1_980989_981471 | -
Octanoyl-[acyl-carrier protein]:malonyl-CoA C-acyltransferase(decarboxylating, oxoacyl- and enoyl-reducing) | H+ + NADH + (2E)-Octenoyl-[acp] => NAD + Octanoyl-ACP | cytosol | 2.3.1.86 | NZ_CP032707_1_1225646_1224900 or NZ_CP032707_1_187914_189416 or NZ_CP032707_1_2546047_2547633 | -
Octanoyl-[acyl-carrier protein]:malonyl-[acyl-carrier-protein] C-acyltransferase (decarboxylating) | H+ + Octanoyl-ACP + Malonyl-acyl-carrierprotein- => CO2 + 3-oxodecanoyl-acp + ACP | cytosol | 2.3.1.179, 2.3.1.41 | NZ_CP032707_1_187914_189416 or NZ_CP032707_1_2507340_2506090 or NZ_CP032707_1_2546047_2547633 or NZ_CP032707_1_2792809_2791844 or NZ_CP032707_1_32510_31239 or NZ_CP032707_1_981574_982797 | -
(3R)-3-Hydroxydecanoyl-[acyl-carrier-protein]:NADP+ oxidoreductase | H+ + NADPH + 3-oxodecanoyl-acp => NADP + (R)-3-Hydroxydecanoyl-[acyl-carrier protein] | cytosol | 2.3.1.86 | NZ_CP032707_1_187914_189416 or NZ_CP032707_1_2546047_2547633 or NZ_CP032707_1_33795_33058 | -
(3R)-3-Hydroxybutanoyl-[acyl-carrier-protein] hydro-lyase | (R)-3-Hydroxydecanoyl-[acyl-carrier protein] <=> H2O + (2E)-Decenoyl-[acp] | cytosol | 2.3.1.86 | NZ_CP032707_1_187914_189416 or NZ_CP032707_1_2546047_2547633 or NZ_CP032707_1_980989_981471 | -
Decanoyl-[acyl-carrier protein]:malonyl-CoA C-acyltransferase(decarboxylating, oxoacyl- and enoyl-reducing) | H+ + NADH + (2E)-Decenoyl-[acp] => NAD + Decanoyl-ACP | cytosol | 2.3.1.86 | NZ_CP032707_1_1225646_1224900 or NZ_CP032707_1_187914_189416 or NZ_CP032707_1_2546047_2547633 | -
Decanoyl-[acyl-carrier protein]:malonyl-[acyl-carrier-protein] C-acyltransferase (decarboxylating) | H+ + Decanoyl-ACP + Malonyl-acyl-carrierprotein- => CO2 + 3-oxododecanoyl-acp + ACP | cytosol | 2.3.1.179, 2.3.1.41 | NZ_CP032707_1_187914_189416 or NZ_CP032707_1_2507340_2506090 or NZ_CP032707_1_2546047_2547633 or NZ_CP032707_1_2792809_2791844 or NZ_CP032707_1_32510_31239 or NZ_CP032707_1_981574_982797 | -
(3R)-3-Hydroxydodecanoyl-[acyl-carrier-protein]:NADP+ oxidoreductase | NADP + D-3-Hydroxydodecanoyl-[acp] <=> H+ + NADPH + 3-oxododecanoyl-acp | cytosol | 2.3.1.86 | NZ_CP032707_1_187914_189416 or NZ_CP032707_1_2546047_2547633 or NZ_CP032707_1_33795_33058 | -
fatty-acyl-ACP hydrolase | H2O + Decanoyl-ACP => H+ + ACP + Decanoate | cytosol | 3.1.2.14 | - | -
fatty-acid--CoA ligase (decanoate), peroxisomal | ATP + CoA + Decanoate => PPi + H+ + AMP + Decanoyl-CoA | cytosol | 6.2.1.3 | - | -
fatty-acyl-ACP hydrolase | H2O + Octanoyl-ACP => H+ + ACP + octanoate | cytosol | 3.1.2.14 | - | -
octanoyl-CoA ligase | ATP + CoA + octanoate => PPi + H+ + AMP + Octanoyl-CoA | cytosol | 6.2.1.3 | - | -
(3R)-3-Hydroxypalmitoyl-[acyl-carrier-protein] hydro-lyase | HMA <=> H2O + (2E)-Tetradecenoyl-[acp] | cytosol | 2.3.1.86 | NZ_CP032707_1_187914_189416 or NZ_CP032707_1_2546047_2547633 or NZ_CP032707_1_980989_981471 | -
Tetradecanoyl-[acyl-carrier protein]:malonyl-CoA C-acyltransferase(decarboxylating, oxoacyl- and enoyl-reducing) | H+ + NADH + (2E)-Tetradecenoyl-[acp] => NAD + Myristoyl-ACP | cytosol | 2.3.1.86 | NZ_CP032707_1_1225646_1224900 or NZ_CP032707_1_187914_189416 or NZ_CP032707_1_2546047_2547633 | -
Tetradecanoyl-[acyl-carrier protein]:malonyl-[acyl-carrier-protein] C-acyltransferase (decarboxylating) | H+ + Myristoyl-ACP + Malonyl-acyl-carrierprotein- => CO2 + 3-oxohexadecanoyl-acp + ACP | cytosol | 2.3.1.179, 2.3.1.41 | NZ_CP032707_1_187914_189416 or NZ_CP032707_1_2507340_2506090 or NZ_CP032707_1_2546047_2547633 or NZ_CP032707_1_2792809_2791844 or NZ_CP032707_1_32510_31239 or NZ_CP032707_1_981574_982797 | -
(3R)-3-Hydroxypalmitoyl-[acyl-carrier-protein]:NADP+ oxidoreductase | NADP + R-3-hydroxypalmitoyl-acyl-carrierprotein- <=> H+ + NADPH + 3-oxohexadecanoyl-acp | cytosol | 2.3.1.86 | NZ_CP032707_1_187914_189416 or NZ_CP032707_1_2546047_2547633 or NZ_CP032707_1_33795_33058 | -
fatty-acyl-ACP hydrolase | H2O + Myristoyl-ACP => H+ + ACP + Myristic acid | cytosol | 3.1.2.14 | - | -
acyl-coenzyme A ligase | ATP + CoA + Myristic acid => PPi + H+ + AMP + Myristoyl-CoA | cytosol | 6.2.1.3 | - | -
(3R)-3-Hydroxybutanoyl-[acyl-carrier protein]:NADP+ oxidoreductase | NADP + (R)-3-Hydroxybutanoyl-[acyl-carrier protein] <=> H+ + NADPH + Acetoacetyl-ACP | cytosol | 2.3.1.86 | NZ_CP032707_1_187914_189416 or NZ_CP032707_1_2546047_2547633 or NZ_CP032707_1_33795_33058 | -
acyl-[acyl-carrier-protein]:NAD+ oxidoreductase | H+ + NADH + trans-2,3-Dehydroacyl-[acyl-carrier protein] => NAD + Acyl-[acyl-carrier protein] | cytosol | 1.3.1.9 | NZ_CP032707_1_1225646_1224900 | -
(3R)-3-Hydroxypalmitoyl-[acyl-carrier protein] hydro-lyase | R-3-hydroxypalmitoyl-acyl-carrierprotein- <=> H2O + 2-Hexadecenoyl-[acyl-carrier protein] | cytosol | 4.2.1.59, 4.2.1.58, 4.2.1.60, 4.2.1.61 | NZ_CP032707_1_980989_981471 | -
rxn07579 | H+ + NADH + (2E)-Octadecenoyl-[acp] => NAD + Stearoyl-[acyl-carrier protein] | cytosol | 1.3.1.9 | NZ_CP032707_1_1225646_1224900 | -
RXN-9548 | H2O + Stearoyl-[acyl-carrier protein] => H+ + ACP + ocdca | cytosol | 3.1.2.14 | - | -
acyl-coenzyme A ligase | ATP + CoA + ocdca => PPi + H+ + AMP + strcoa | cytosol | 6.2.1.3 | - | -
3-oxoacyl-[acyl-carrier-protein] synthase (n-C12:1) | H+ + Malonyl-acyl-carrierprotein- + cis-dec-3-enoyl-[acyl-carrier protein] => CO2 + ACP + 3-oxo-cis-dodec-5-enoyl-[acyl-carrier protein] | cytosol | 2.3.1.179, 2.3.1.41 | NZ_CP032707_1_2507340_2506090 or NZ_CP032707_1_32510_31239 or NZ_CP032707_1_981574_982797 | -
3-oxoacyl-[acyl-carrier-protein] reductase (n-C12:1) | H+ + NADPH + 3-oxo-cis-dodec-5-enoyl-[acyl-carrier protein] <=> NADP + (R)-3-hydroxy-cis-dodec-5-enoyl-[acyl-carrier protein] | cytosol | 1.1.1.100 | NZ_CP032707_1_33795_33058 | -
3-hydroxyacyl-[acyl-carrier-protein] dehydratase (n-C12:1) | (R)-3-hydroxy-cis-dodec-5-enoyl-[acyl-carrier protein] => H2O + trans-3-cis-5-dodecenoyl-[acyl-carrier protein] | cytosol | 4.2.1.59, 4.2.1.58, 4.2.1.60, 4.2.1.61 | NZ_CP032707_1_980989_981471 | -
enoyl-[acyl-carrier-protein] reductase (NADH) (n-C12:1) | H+ + NADH + trans-3-cis-5-dodecenoyl-[acyl-carrier protein] <=> NAD + cis-dodec-5-enoyl-[acyl-carrier protein] | cytosol | 1.3.1.9 | NZ_CP032707_1_1225646_1224900 | -
3-oxoacyl-[acyl-carrier-protein] synthase (n-C14:1) | H+ + Malonyl-acyl-carrierprotein- + cis-dodec-5-enoyl-[acyl-carrier protein] => CO2 + ACP + 3-oxo-cis-myristol-7-eoyl-[acyl-carrier protein] | cytosol | 2.3.1.179, 2.3.1.41 | NZ_CP032707_1_2507340_2506090 or NZ_CP032707_1_32510_31239 or NZ_CP032707_1_981574_982797 | -
3-oxoacyl-[acyl-carrier-protein] reductase (n-C14:1) | H+ + NADPH + 3-oxo-cis-myristol-7-eoyl-[acyl-carrier protein] <=> NADP + (R)-3-hydroxy-cis-myristol-7-eoyl-[acyl-carrier protein] | cytosol | 1.1.1.100 | NZ_CP032707_1_33795_33058 | -
3-hydroxyacyl-[acyl-carrier-protein] dehydratase (n-C14:1) | (R)-3-hydroxy-cis-myristol-7-eoyl-[acyl-carrier protein] => H2O + trans-3-cis-7-myristoleoyl-[acyl-carrier protein] | cytosol | 4.2.1.59, 4.2.1.58, 4.2.1.60, 4.2.1.61 | NZ_CP032707_1_980989_981471 | -
enoyl-[acyl-carrier-protein] reductase (NADH) (n-C14:1) | H+ + NADH + trans-3-cis-7-myristoleoyl-[acyl-carrier protein] <=> NAD + Tetradecenoyl-ACP | cytosol | 1.3.1.9 | NZ_CP032707_1_1225646_1224900 | -
3-oxoacyl-[acyl-carrier-protein] synthase (n-C16:1) | H+ + Malonyl-acyl-carrierprotein- + Tetradecenoyl-ACP => CO2 + ACP + 3-oxo-cis-palm-9-eoyl-[acyl-carrier protein] | cytosol | 2.3.1.179, 2.3.1.41 | NZ_CP032707_1_2507340_2506090 or NZ_CP032707_1_32510_31239 or NZ_CP032707_1_981574_982797 | -
3-oxoacyl-[acyl-carrier-protein] reductase (n-C16:1) | H+ + NADPH + 3-oxo-cis-palm-9-eoyl-[acyl-carrier protein] <=> NADP + (R)-3-hydroxy-cis-palm-9-eoyl-[acyl-carrier protein] | cytosol | 1.1.1.100 | NZ_CP032707_1_33795_33058 | -
3-hydroxyacyl-[acyl-carrier-protein] dehydratase (n-C16:1) | (R)-3-hydroxy-cis-palm-9-eoyl-[acyl-carrier protein] => H2O + trans-3-cis-9-palmitoleoyl-[acyl-carrier protein] | cytosol | 4.2.1.59, 4.2.1.58, 4.2.1.60, 4.2.1.61 | NZ_CP032707_1_980989_981471 | -
enoyl-[acyl-carrier-protein] reductase (NADH) (n-C16:1) | H+ + NADH + trans-3-cis-9-palmitoleoyl-[acyl-carrier protein] <=> NAD + Hexadecenoyl-ACP | cytosol | 1.3.1.9 | NZ_CP032707_1_1225646_1224900 | -
3-oxoacyl-[acyl-carrier-protein] synthase (n-C18:1) | H+ + Malonyl-acyl-carrierprotein- + Hexadecenoyl-ACP => CO2 + ACP + 3-oxo-cis-vacc-11-enoyl-[acyl-carrier protein] | cytosol | 2.3.1.179, 2.3.1.41 | NZ_CP032707_1_2507340_2506090 or NZ_CP032707_1_32510_31239 or NZ_CP032707_1_981574_982797 | -
3-oxoacyl-[acyl-carrier-protein] reductase (n-C18:1) | H+ + NADPH + 3-oxo-cis-vacc-11-enoyl-[acyl-carrier protein] <=> NADP + (R)-3-hydroxy-cis-vacc-11-enoyl-[acyl-carrier protein] | cytosol | 1.1.1.100 | NZ_CP032707_1_33795_33058 | -
3-hydroxyacyl-[acyl-carrier-protein] dehydratase (n-C18:1) | (R)-3-hydroxy-cis-vacc-11-enoyl-[acyl-carrier protein] => H2O + trans-3-cis-11-vacceoyl-[acyl-carrier protein] | cytosol | 4.2.1.59, 4.2.1.58, 4.2.1.60, 4.2.1.61 | NZ_CP032707_1_980989_981471 | -
enoyl-[acyl-carrier-protein] reductase (NADH) (n-C18:1) | H+ + NADH + trans-3-cis-11-vacceoyl-[acyl-carrier protein] <=> NAD + Octadecenoyl-ACP | cytosol | 1.3.1.9 | NZ_CP032707_1_1225646_1224900 | -
fatty-acid-CoA ligase (decanoate transport via vectoral Co-A coupling) | ATP [cytosol] + CoA [cytosol] + H+ [extracellular space] + Decanoate [extracellular space] => PPi [cytosol] + 2 H+ [cytosol] + AMP [cytosol] + Decanoyl-CoA [cytosol] | several | 6.2.1.3 | - | -
fatty-acid-CoA ligase (dodecanoate transport via vectoral Co-A coupling) | ATP [cytosol] + CoA [cytosol] + H+ [extracellular space] + ddca [extracellular space] => PPi [cytosol] + 2 H+ [cytosol] + AMP [cytosol] + Lauroyl-CoA [cytosol] | several | 6.2.1.3 | - | -
fatty-acid-CoA ligase (tetradecanoate transport via vectoral Co-A coupling) | ATP [cytosol] + CoA [cytosol] + H+ [extracellular space] + Myristic acid [extracellular space] => PPi [cytosol] + 2 H+ [cytosol] + AMP [cytosol] + Myristoyl-CoA [cytosol] | several | 6.2.1.3 | - | -
fatty-acid-CoA ligase (tetradecenoate transport via vectoral Co-A coupling) | ATP [cytosol] + CoA [cytosol] + H+ [extracellular space] + tetradecenoate [extracellular space] => PPi [cytosol] + H+ [cytosol] + AMP [cytosol] + Tetradecenoyl-CoA [cytosol] | several | 6.2.1.3 | - | -
fatty-acid-CoA ligase (hexadecanoate transport via vectoral Co-A coupling) | ATP [cytosol] + CoA [cytosol] + H+ [extracellular space] + Palmitate [extracellular space] => PPi [cytosol] + 2 H+ [cytosol] + AMP [cytosol] + Palmitoyl-CoA [cytosol] | several | 6.2.1.3 | - | -
fatty-acid-CoA ligase (hexadecenoate transport via vectoral Co-A coupling) | ATP [cytosol] + CoA [cytosol] + H+ [extracellular space] + hexadecenoate [extracellular space] => PPi [cytosol] + H+ [cytosol] + AMP [cytosol] + Hexadecenoyl-CoA [cytosol] | several | 6.2.1.3 | - | -
fatty-acid-CoA ligase (octadecanoate transport via vectoral Co-A coupling) | ATP [cytosol] + CoA [cytosol] + H+ [extracellular space] + ocdca [extracellular space] => PPi [cytosol] + 2 H+ [cytosol] + AMP [cytosol] + strcoa [cytosol] | several | 6.2.1.3 | - | -
fatty-acid-CoA ligase (octadecenoate transport via vectoral Co-A coupling) | ATP [cytosol] + CoA [cytosol] + H+ [extracellular space] + octadecenoate [extracellular space] => PPi [cytosol] + H+ [cytosol] + AMP [cytosol] + Octadecenoyl-CoA [cytosol] | several | 6.2.1.3 | - | -
fatty-acid-CoA ligase (hexanoate transport via vectoral Co-A coupling) | ATP [cytosol] + CoA [cytosol] + H+ [extracellular space] + Hexanoate [extracellular space] => PPi [cytosol] + 2 H+ [cytosol] + AMP [cytosol] + Hexanoyl-CoA [cytosol] | several | 6.2.1.3 | - | -
fatty-acid-CoA ligase (octanoate transport via vectoral Co-A coupling) | ATP [cytosol] + CoA [cytosol] + H+ [extracellular space] + octanoate [extracellular space] => PPi [cytosol] + 2 H+ [cytosol] + AMP [cytosol] + Octanoyl-CoA [cytosol] | several | 6.2.1.3 | - | -
fatty-acid--CoA ligase (octadecynoate) | ATP + CoA + octadecynoate => PPi + AMP + Octadecynoyl-CoA | cytosol | 6.2.1.3 | - | -
fatty-acyl-ACP hydrolase | H2O + Octadecanoyl-ACP => H+ + ACP + ocdca | cytosol | 3.1.2.14 | - | -
fatty-acid--CoA ligase (Iso-C16:1) | ATP + CoA + Fatty acid (Iso-C16:1) <=> PPi + H+ + AMP + Iso-C16:1 CoA | cytosol | 6.2.1.3 | - | -
fatty-acid--CoA ligase (anteiso-C17:1) | ATP + CoA + Fatty acid (Anteiso-C17:1) <=> PPi + H+ + AMP + Anteiso-C17:1 CoA | cytosol | 6.2.1.3 | - | -
fatty-acid--CoA ligase (Iso-C17:1) | ATP + CoA + Fatty acid (Iso-C17:1) <=> PPi + H+ + AMP + Iso-C17:1 CoA | cytosol | 6.2.1.3 | - | -
fatty-acid--CoA ligase (Iso-C14:0) | ATP + CoA + fa1 => PPi + AMP + Iso-C14:0 CoA | cytosol | 6.2.1.3 | - | -
fatty-acid--CoA ligase (anteiso-C15:0) | ATP + CoA + fa4 => PPi + AMP + Anteiso-C15:0 CoA | cytosol | 6.2.1.3 | - | -
fatty-acid--CoA ligase (Iso-C15:0) | ATP + CoA + fa3 => PPi + AMP + Iso-C15:0 CoA | cytosol | 6.2.1.3 | - | -
fatty-acid--CoA ligase (Iso-C16:0) | ATP + CoA + fa6 => PPi + AMP + Iso-C16:0 CoA | cytosol | 6.2.1.3 | - | -
fatty-acid--CoA ligase (Iso-C17:0) | ATP + CoA + fa11 => PPi + AMP + Iso-C17:0 CoA | cytosol | 6.2.1.3 | - | -
acyl coa transferase (c18:1(c9)) | ATP + CoA + Oleate => PPi + H+ + AMP + cis-octadec-9-enoyl-coa | cytosol | 6.2.1.3 | - | -
b-ketoacyl synthetase (Iso-C14:0) | 12 H+ + 8 NADPH + 4 Malonyl-acyl-carrierprotein- + Iso-C6:0 ACP => 4 H2O + 4 CO2 + 8 NADP + 4 ACP + Iso-C14:0 ACP | cytosol | 2.3.1.179, 2.3.1.41 | NZ_CP032707_1_2507340_2506090 or NZ_CP032707_1_32510_31239 or NZ_CP032707_1_981574_982797 | -
b-ketoacyl synthetase (Iso-C15:0) | 12 H+ + 8 NADPH + 4 Malonyl-acyl-carrierprotein- + Iso-C7:0 ACP => 4 H2O + 4 CO2 + 8 NADP + 4 ACP + iso-C15:0 ACP | cytosol | 2.3.1.179, 2.3.1.41 | NZ_CP032707_1_2507340_2506090 or NZ_CP032707_1_32510_31239 or NZ_CP032707_1_981574_982797 | -
b-ketoacyl synthetase (C15:0) | 15 H+ + 10 NADPH + 5 Malonyl-acyl-carrierprotein- + Fatty Acid (n-C5:0 ACP) => 5 H2O + 5 CO2 + 10 NADP + 5 ACP + pentadecanoyl-ACP (n-C15:0ACP) | cytosol | 2.3.1.179, 2.3.1.41 | NZ_CP032707_1_2507340_2506090 or NZ_CP032707_1_32510_31239 or NZ_CP032707_1_981574_982797 | -
b-ketoacyl synthetase (Iso-C16:0) | 15 H+ + 10 NADPH + 5 Malonyl-acyl-carrierprotein- + Iso-C6:0 ACP => 5 H2O + 5 CO2 + 10 NADP + 5 ACP + Iso-C16:0 ACP | cytosol | 2.3.1.179, 2.3.1.41 | NZ_CP032707_1_2507340_2506090 or NZ_CP032707_1_32510_31239 or NZ_CP032707_1_981574_982797 | -
b-ketoacyl synthetase (C17:0) | 18 H+ + 12 NADPH + 6 Malonyl-acyl-carrierprotein- + Fatty Acid (n-C5:0 ACP) => 6 H2O + 6 CO2 + 12 NADP + 6 ACP + heptadecanoyl-ACP (n-C17:0ACP) | cytosol | 2.3.1.179, 2.3.1.41 | NZ_CP032707_1_2507340_2506090 or NZ_CP032707_1_32510_31239 or NZ_CP032707_1_981574_982797 | -
MALONYL-ACPDECARBOX-RXN | H+ + Malonyl-acyl-carrierprotein- => CO2 + Acetyl-ACP | cytosol | 2.3.1.179, 2.3.1.41 | NZ_CP032707_1_2507340_2506090 or NZ_CP032707_1_32510_31239 or NZ_CP032707_1_981574_982797 | -
Acyl-[acyl-carrier-protein]:malonyl-[acyl-carrier-protein] C-acyltransferase (decarboxylating) | H+ + Malonyl-acyl-carrierprotein- + Acetyl-ACP => CO2 + Acetoacetyl-ACP + ACP | cytosol | 2.3.1.179, 2.3.1.41 | NZ_CP032707_1_187914_189416 or NZ_CP032707_1_2507340_2506090 or NZ_CP032707_1_2546047_2547633 or NZ_CP032707_1_2792809_2791844 or NZ_CP032707_1_32510_31239 or NZ_CP032707_1_981574_982797 | -

Genes: NZ_CP032707_1_1225646_1224900, NZ_CP032707_1_187914_189416, NZ_CP032707_1_2546047_2547633, NZ_CP032707_1_980989_981471, NZ_CP032707_1_33795_33058, NZ_CP032707_1_2507340_2506090, NZ_CP032707_1_2792809_2791844, NZ_CP032707_1_32510_31239, NZ_CP032707_1_981574_982797, NZ_CP032707_1_1718529_1720898, NZ_CP032707_1_2501430_2499004

Subsystem: stearate biosynthesis II (bacteria and plants)